One subsystem of AGORA2 Leptotrichia goodfellowii DSM 19756, a genome-scale metabolic model of Leptotrichia goodfellowii DSM 19756, version 2.01: 3 reactions and 2 genes.
Reactions are grouped by the subsystem they have in other AGORA2 strains.

reaction | equation | compartment | EC | gene rule | PMID
Dimethylallyltranstransferase | Dimethylallyl diphosphate + Isopentenyl diphosphate -> Geranyl diphosphate + Diphosphate | cytoplasm | 2.5.1.1 | unknown gene and LEPGO_RS0108745 and unknown genes | -
Geranyltranstransferase | Geranyl diphosphate + Isopentenyl diphosphate -> Farnesyl diphosphate + Diphosphate | cytoplasm | 2.5.1.10 | unknown genes and LEPGO_RS0108745 and unknown gene | -
Farnesyltranstransferase (Trans, Trans, Cis-Geranylgeranyl Diphosphate-Generating) | Farnesyl diphosphate + Isopentenyl diphosphate -> Diphosphate + trans,trans,cis-Geranylgeranyl diphosphate | cytoplasm | 2.5.1.- | LEPGO_RS0102380 | -

Genes: LEPGO_RS0108745, LEPGO_RS0102380

Subsystem: Cholesterol metabolism